A KEGG organism pathway
Organism: Mesorhizobium erdmanii (Prokaryotes > Bacteria > Alphaproteobacteria > Mesorhizobium)
Derived from the reference map by orthology, which does not show that the pathway is active here.

Reaction sequence 1
(1) Sulfate => Adenylyl sulfate. ATP + Sulfate <=> Diphosphate + Adenylyl sulfate (R00529, EC 2.7.7.4). Catalysed by bifunctional enzyme CysN/CysC: cysN (EB233_24745); sulfate adenylyltransferase subunit 2: cysD (EB233_24750).
(2) Adenylyl sulfate => 3'-Phosphoadenylyl sulfate. ATP + Adenylyl sulfate <=> ADP + 3'-Phosphoadenylyl sulfate (R00509, EC 2.7.1.25). Catalysed by bifunctional enzyme CysN/CysC: cysN.
(3) 3'-Phosphoadenylyl sulfate => Sulfite. Thioredoxin + 3'-Phosphoadenylyl sulfate <=> Thioredoxin disulfide + Sulfite + Adenosine 3',5'-bisphosphate (R02021, EC 1.8.4.8). Catalysed by phosphoadenosine phosphosulfate reductase: EB233_09305.
(4) Sulfite => Hydrogen sulfide. Hydrogen sulfide + 3 NADP+ + 3 H2O <=> Sulfite + 3 NADPH + 3 H+ (R00858, EC 1.8.1.2). Catalysed by sulfite reductase (NADPH) hemoprotein beta-component: EB233_09300.

Further reactions
* Hydrogen sulfide => L-Cysteine. O-Acetyl-L-serine + Hydrogen sulfide <=> L-Cysteine + Acetate (R00897, EC 2.5.1.47). Catalysed by cysteine synthase: EB233_03795, cysK (EB233_03960), EB233_20230, EB233_20505.

The pathway described above: Sulfur cycle - Mesorhizobium erdmanii
KEGG pathway merd01320
Class: Pathway map

Sulfur is one of the six most common chemical elements CHNOPS that constitute living organisms. This map shows a biogeochemical cycle of sulfur compounds and how different microorganisms are responsible for chemical transformations under different environments including atmospheric, hydrospheric and lithospheric environments. Details of chemical reactions and responsible enzymes are shown in map00920 for Sulfur metabolism. Here chemical transformations are represented by KEGG modules, including sulfur reduction from elemental sulfur to hydrogen sulfide by sulfur-reducing bacteria and archaea, sulfide oxidation from hydrogen sulfide to elemental sulfur by sulfur-oxidizing phototrophs, sulfur oxidataion from thiosulfate to sulfate by sulfur-oxidizing chemotrophs, dissimilatory sulfate reduction by sulfate-reducing bacteria and archaea, and assimilatory sulfate reduction by both prokaryotes and eukaryotes excluding animals.

Modules complete in this genome
* Cysteine biosynthesis, serine => cysteine (M00021)
